A KEGG organism pathway
Organism: Candidatus Nitrosopumilus sp. SW (Prokaryotes > Archaea > Nitrososphaerota > Nitrosopumilus)
Projected from a reference pathway through KEGG orthologs, so not all of it need apply to this organism.

[Genes]
  Nisw_03170: DNA-directed RNA polymerase subunit B [K13798; EC 2.7.7.6]
  Nisw_03165: DNA-directed RNA polymerase subunit A' [K03041; EC 2.7.7.6]
  Nisw_02675: DNA-directed RNA polymerase subunit D [K03047; EC 2.7.7.6]
  Nisw_07545: DNA-directed RNA polymerase [K03049; EC 2.7.7.6]
  Nisw_03175: DNA-directed RNA polymerase subunit H [K03053; EC 2.7.7.6]
  Nisw_03325: DNA-directed RNA polymerase subunit N [K03058; EC 2.7.7.6]
  Nisw_08335: RNA polymerase Rbp10 [K03059; EC 2.7.7.6]
  Nisw_00015: DNA-directed RNA polymerase subunit K [K03014]

This pathway is RNA polymerase - Candidatus Nitrosopumilus sp. SW.
KEGG pathway niw03020
Class: Genetic Information Processing > Transcription
